Biosynthesis of cofactors - Acinetobacter sp. LoGeW2-3
KEGG pathway acig01240
Organism: Acinetobacter sp. LoGeW2-3 (Prokaryotes > Bacteria > other Gammaproteobacteria > Acinetobacter)
Derived from the reference map by orthology, which does not show that the pathway is active here.
Only part of this genome's gene assignments is listed here.
Class: Pathway map

Biotin biosynthesis, pimeloyl-ACP/CoA => biotin (module M00123, complete in this genome)
(1) Pimeloyl-[acyl-carrier protein] => 8-Amino-7-oxononanoate. Pimeloyl-[acyl-carrier protein] + L-Alanine <=> 8-Amino-7-oxononanoate + Acyl-carrier protein + CO2 (R10124, EC 2.3.1.47). Catalysed by 8-amino-7-oxononanoate synthase: BS636_01245.
(2) New starting compound: Pimeloyl-CoA => 8-Amino-7-oxononanoate. Pimeloyl-CoA + L-Alanine <=> 8-Amino-7-oxononanoate + CoA + CO2 (R03210, EC 2.3.1.47). Catalysed by 8-amino-7-oxononanoate synthase: BS636_01245.
(3) 8-Amino-7-oxononanoate => 7,8-Diaminononanoate. S-Adenosyl-L-methionine + 8-Amino-7-oxononanoate <=> S-Adenosyl-4-methylthio-2-oxobutanoate + 7,8-Diaminononanoate (R03231, EC 2.6.1.62). Catalysed by adenosylmethionine---8-amino-7-oxononanoate aminotransferase: BS636_01250.
(4) 7,8-Diaminononanoate => Dethiobiotin. ATP + 7,8-Diaminononanoate + CO2 <=> ADP + Orthophosphate + Dethiobiotin (R03182, EC 6.3.3.3). Catalysed by dethiobiotin synthetase: BS636_01235.
(5) Dethiobiotin => Biotin. Dethiobiotin + Sulfur donor + 2 S-Adenosyl-L-methionine + 2 e- + 2 H+ <=> Biotin + 2 L-Methionine + 2 5'-Deoxyadenosine (R01078, EC 2.8.1.6). Catalysed by biotin synthase: bioB (BS636_01260).

Lipoic acid biosynthesis, plants and bacteria, octanoyl-ACP => dihydrolipoyl-E2/H (module M00881, complete in this genome)
(1) Octanoyl-[acp] => [Lipoyl-carrier protein E2]-N6-octanoyl-L-lysine. Octanoyl-[acp] + Lipoyl-carrier protein E2 <=> [Lipoyl-carrier protein E2]-N6-octanoyl-L-lysine + Acyl-carrier protein (R12427, EC 2.3.1.181). Catalysed by lipoyl(octanoyl) transferase: BS636_09105.
(2) [Lipoyl-carrier protein E2]-N6-octanoyl-L-lysine => Enzyme N6-(dihydrolipoyl)lysine. [Lipoyl-carrier protein E2]-N6-octanoyl-L-lysine + [Fe-S] cluster scaffold protein carrying a [4Fe-4S]2+ cluster + 2 S-Adenosyl-L-methionine + 2 Reduced [2Fe-2S] ferredoxin + 8 H+ <=> Enzyme N6-(dihydrolipoyl)lysine + [Fe-S] cluster scaffold protein + 2 Hydrogen sulfide + 4 Fe2+ + 2 L-Methionine + 2 5'-Deoxyadenosine + 2 Oxidized [2Fe-2S] ferredoxin (R12423, EC 2.8.1.8). Catalysed by lipoyl synthase: lipA (BS636_00055), lipA (BS636_15300).
(3) From the substrate of step 1: Octanoyl-[acp] => [Glycine cleavage system H]-N6-octanoyl-L-lysine. Octanoyl-[acp] + Glycine cleavage system H <=> [Glycine cleavage system H]-N6-octanoyl-L-lysine + Acyl-carrier protein (R12428, EC 2.3.1.181). Catalysed by lipoyl(octanoyl) transferase: BS636_09105.
(4) [Glycine cleavage system H]-N6-octanoyl-L-lysine => Dihydrolipoylprotein. [Glycine cleavage system H]-N6-octanoyl-L-lysine + [Fe-S] cluster scaffold protein carrying a [4Fe-4S]2+ cluster + 2 S-Adenosyl-L-methionine + 2 Reduced [2Fe-2S] ferredoxin + 8 H+ <=> Dihydrolipoylprotein + [Fe-S] cluster scaffold protein + 2 Hydrogen sulfide + 4 Fe2+ + 2 L-Methionine + 2 5'-Deoxyadenosine + 2 Oxidized [2Fe-2S] ferredoxin (R12424, EC 2.8.1.8). Catalysed by lipoyl synthase: lipA.

Coenzyme A biosynthesis, pantothenate => CoA (module M00120, complete in this genome)
(1) Pantothenate => D-4'-Phosphopantothenate. Reaction R03018.
(2) D-4'-Phosphopantothenate => (R)-4'-Phosphopantothenoyl-L-cysteine. CTP + D-4'-Phosphopantothenate + L-Cysteine <=> CMP + Diphosphate + (R)-4'-Phosphopantothenoyl-L-cysteine (R04231, EC 6.3.2.5). Catalysed by phosphopantothenoylcysteine decarboxylase / phosphopantothenate---cysteine ligase: coaBC (BS636_02695).
(3) (R)-4'-Phosphopantothenoyl-L-cysteine => Pantetheine 4'-phosphate. (R)-4'-Phosphopantothenoyl-L-cysteine <=> Pantetheine 4'-phosphate + CO2 (R03269, EC 4.1.1.36). Catalysed by phosphopantothenoylcysteine decarboxylase / phosphopantothenate---cysteine ligase: coaBC.
(4) Pantetheine 4'-phosphate => Dephospho-CoA. ATP + Pantetheine 4'-phosphate <=> Diphosphate + Dephospho-CoA (R03035, EC 2.7.7.3). Catalysed by pantetheine-phosphate adenylyltransferase: BS636_09270.
(5) Dephospho-CoA => CoA. Reaction R00130.

Pyridoxal phosphate biosynthesis, erythrose-4P => pyridoxal-P (module M00124, partly present)
(1) D-Erythrose 4-phosphate <=> 4-Phospho-D-erythronate. Reaction R01825.
(2) 4-Phospho-D-erythronate <=> 2-Oxo-3-hydroxy-4-phosphobutanoate. Reaction R04210.
(3) 2-Oxo-3-hydroxy-4-phosphobutanoate <=> O-Phospho-4-hydroxy-L-threonine. O-Phospho-4-hydroxy-L-threonine + 2-Oxoglutarate <=> 2-Oxo-3-hydroxy-4-phosphobutanoate + L-Glutamate (R05085, EC 2.6.1.52). Catalysed by phosphoserine aminotransferase: BS636_09645.
(4) O-Phospho-4-hydroxy-L-threonine => 2-Amino-3-oxo-4-phosphonooxybutyrate. O-Phospho-4-hydroxy-L-threonine + NAD+ <=> 2-Amino-3-oxo-4-phosphonooxybutyrate + NADH + H+ (R05681, EC 1.1.1.262). Catalysed by 4-hydroxythreonine-4-phosphate dehydrogenase: pdxA (BS636_02200).
(5) 2-Amino-3-oxo-4-phosphonooxybutyrate => 3-Amino-2-oxopropyl phosphate. 2-Amino-3-oxo-4-phosphonooxybutyrate <=> 3-Amino-2-oxopropyl phosphate + CO2 (R07406, EC 1.1.1.262). Catalysed by 4-hydroxythreonine-4-phosphate dehydrogenase: pdxA.
(6) 3-Amino-2-oxopropyl phosphate => Pyridoxine phosphate. Reaction R05838.
(7) Pyridoxine phosphate => Pyridoxal phosphate. Pyridoxine phosphate + Oxygen <=> Hydrogen peroxide + Pyridoxal phosphate (R00278, EC 1.4.3.5). Catalysed by pyridoxamine 5'-phosphate oxidase: pdxH (BS636_04585).

Further reactions
* Uroporphyrinogen III => Precorrin 2. 2 S-Adenosyl-L-methionine + Uroporphyrinogen III <=> 2 S-Adenosyl-L-homocysteine + Precorrin 2 (R03194, EC 2.1.1.107). Catalysed by uroporphyrin-III C-methyltransferase / precorrin-2 dehydrogenase / sirohydrochlorin ferrochelatase: cobA (BS636_09075).
* Precorrin 2 => Sirohydrochlorin. Precorrin 2 + NAD+ <=> Sirohydrochlorin + NADH + H+ (R03947, EC 1.3.1.76). Catalysed by uroporphyrin-III C-methyltransferase / precorrin-2 dehydrogenase / sirohydrochlorin ferrochelatase: cobA.
* L-Glutamate => L-Glutamyl-tRNA(Glu). tRNA(Glu) + L-Glutamate + ATP <=> L-Glutamyl-tRNA(Glu) + Diphosphate + AMP (R05578, EC 6.1.1.17). Catalysed by glutamyl-tRNA synthetase: BS636_06865.
* (S)-4-Amino-5-oxopentanoate => 5-Aminolevulinate. 5-Aminolevulinate <=> (S)-4-Amino-5-oxopentanoate (R02272, EC 5.4.3.8). Catalysed by glutamate-1-semialdehyde 2,1-aminomutase: hemL (BS636_14615).
* Coproporphyrinogen III => Protoporphyrinogen IX. Coproporphyrinogen III + 2 S-Adenosyl-L-methionine <=> Protoporphyrinogen IX + 2 CO2 + 2 L-Methionine + 2 5'-Deoxyadenosine (R06895, EC 1.3.98.3). Catalysed by oxygen-independent coproporphyrinogen III oxidase: hemN (BS636_07270).
* Malonyl-[acyl-carrier protein] => Malonyl-[acp] methyl ester. S-Adenosyl-L-methionine + Malonyl-[acyl-carrier protein] <=> S-Adenosyl-L-homocysteine + Malonyl-[acp] methyl ester (R09543, EC 2.1.1.197). Catalysed by malonyl-CoA O-methyltransferase: bioC (BS636_01240).
* 3-Hydroxyglutaryl-[acp] methyl ester => Enoylglutaryl-[acp] methyl ester. 3-Hydroxyglutaryl-[acp] methyl ester <=> Enoylglutaryl-[acp] methyl ester + H2O (R10117, EC 4.2.1.59). Catalysed by 3-hydroxyacyl-[acyl-carrier-protein] dehydratase: fabZ (BS636_14175).
* 3-Hydroxypimeloyl-[acp] methyl ester => Enoylpimeloyl-[acp] methyl ester. 3-Hydroxypimeloyl-[acp] methyl ester <=> Enoylpimeloyl-[acp] methyl ester + H2O (R10121, EC 4.2.1.59). Catalysed by 3-hydroxyacyl-[acyl-carrier-protein] dehydratase: fabZ.
* GTP => 2,5-Diamino-6-(5-phospho-D-ribosylamino)pyrimidin-4(3H)-one. GTP + 4 H2O <=> Formate + 2,5-Diamino-6-(5-phospho-D-ribosylamino)pyrimidin-4(3H)-one + 2 Orthophosphate (R00425, EC 3.5.4.25). Catalysed by GTP cyclohydrolase II: ribA (BS636_07275); 3,4-dihydroxy 2-butanone 4-phosphate synthase / GTP cyclohydrolase II: ribB (BS636_05875).
* 2,5-Diamino-6-(5-phospho-D-ribosylamino)pyrimidin-4(3H)-one => 5-Amino-6-(5'-phosphoribosylamino)uracil. 2,5-Diamino-6-(5-phospho-D-ribosylamino)pyrimidin-4(3H)-one + H2O <=> 5-Amino-6-(5'-phosphoribosylamino)uracil + Ammonia (R03459, EC 3.5.4.26). Catalysed by diaminohydroxyphosphoribosylaminopyrimidine deaminase / 5-amino-6-(5-phosphoribosylamino)uracil reductase: ribD (BS636_06500).
* 5-Amino-6-(5'-phosphoribosylamino)uracil => 5-Amino-6-(5'-phospho-D-ribitylamino)uracil. 5-Amino-6-(5'-phospho-D-ribitylamino)uracil + NADP+ <=> 5-Amino-6-(5'-phosphoribosylamino)uracil + NADPH + H+ (R03458, EC 1.1.1.193). Catalysed by diaminohydroxyphosphoribosylaminopyrimidine deaminase / 5-amino-6-(5-phosphoribosylamino)uracil reductase: ribD.
* D-Ribulose 5-phosphate => L-3,4-Dihydroxybutan-2-one 4-phosphate. D-Ribulose 5-phosphate <=> L-3,4-Dihydroxybutan-2-one 4-phosphate + Formate (R07281, EC 4.1.99.12). Catalysed by 3,4-dihydroxy 2-butanone 4-phosphate synthase: ribB (BS636_09165); 3,4-dihydroxy 2-butanone 4-phosphate synthase / GTP cyclohydrolase II: ribB.
* Thiamin monophosphate => Thiamin diphosphate. ATP + Thiamin monophosphate <=> ADP + Thiamin diphosphate (R00617, EC 2.7.4.16). Catalysed by thiamine-monophosphate kinase: thiL (BS636_05860).
* Chorismate <=> 4-Hydroxybenzoate. 4-Hydroxybenzoate + Pyruvate <=> Chorismate (R01302, EC 4.1.3.40). Catalysed by chorismate lyase: BS636_00165.
* 4-Hydroxybenzoate + all-trans-Polyprenyl diphosphate => 4-Hydroxy-3-polyprenylbenzoate. all-trans-Polyprenyl diphosphate + 4-Hydroxybenzoate <=> 4-Hydroxy-3-polyprenylbenzoate + Diphosphate (R05000, EC 2.5.1.39). Catalysed by 4-hydroxybenzoate polyprenyltransferase: ubiA (BS636_00160).
* Quinolinate => Nicotinate D-ribonucleotide. Nicotinate D-ribonucleotide + Diphosphate + CO2 <=> Quinolinate + 5-Phospho-alpha-D-ribose 1-diphosphate (R03348, EC 2.4.2.19). Catalysed by nicotinate-nucleotide pyrophosphorylase (carboxylating): BS636_04995.
* Glycine => Iminoglycine. Glycine + Oxygen <=> Iminoglycine + Hydrogen peroxide (R07463, EC 1.4.3.19). Catalysed by glycine oxidase: thiO (BS636_01700).
* Sirohydrochlorin => Siroheme. Siroheme + 2 H+ <=> Fe2+ + Sirohydrochlorin (R02864, EC 4.99.1.4). Catalysed by uroporphyrin-III C-methyltransferase / precorrin-2 dehydrogenase / sirohydrochlorin ferrochelatase: cobA.
* 7,8-Dihydroneopterin => 6-(Hydroxymethyl)-7,8-dihydropterin. 7,8-Dihydroneopterin <=> Glycolaldehyde + 6-(Hydroxymethyl)-7,8-dihydropterin (R03504, EC 4.1.2.25). Catalysed by 7,8-dihydroneopterin aldolase/epimerase/oxygenase: folB (BS636_11880).
* 6-(Hydroxymethyl)-7,8-dihydropterin => Dihydropteroate. 6-(Hydroxymethyl)-7,8-dihydropterin + 4-Aminobenzoate <=> Dihydropteroate + H2O (R03066, EC 2.5.1.15). Catalysed by dihydropteroate synthase: folP (BS636_09350).
* 6-Hydroxymethyl-7,8-dihydropterin diphosphate => Dihydropteroate. 6-Hydroxymethyl-7,8-dihydropterin diphosphate + 4-Aminobenzoate <=> Diphosphate + Dihydropteroate (R03067, EC 2.5.1.15). Catalysed by dihydropteroate synthase: folP.
* D-Glucose 1-phosphate => UDP-glucose. UTP + D-Glucose 1-phosphate <=> Diphosphate + UDP-glucose (R00289, EC 2.7.7.9). Catalysed by UTP--glucose-1-phosphate uridylyltransferase: galU (BS636_05820).
* UDP-glucose => UDP-glucuronate. UDP-glucose + H2O + 2 NAD+ <=> UDP-glucuronate + 2 NADH + 2 H+ (R00286, EC 1.1.1.22). Catalysed by UDPglucose 6-dehydrogenase: BS636_05825.
* 3-Methyl-2-oxobutanoic acid => 2-Dehydropantoate. 5,10-Methylenetetrahydrofolate + 3-Methyl-2-oxobutanoic acid + H2O <=> Tetrahydrofolate + 2-Dehydropantoate (R01226, EC 2.1.2.11). Catalysed by 3-methyl-2-oxobutanoate hydroxymethyltransferase: panB (BS636_02885).
* L-Glutamine => Carbamoyl phosphate. 2 ATP + L-Glutamine + HCO3- + H2O <=> 2 ADP + Orthophosphate + L-Glutamate + Carbamoyl phosphate (R00575, EC 6.3.5.5). Catalysed by carbamoyl-phosphate synthase large subunit: carB (BS636_09305).
* L-Valine <=> 3-Methyl-2-oxobutanoic acid. L-Valine + 2-Oxoglutarate <=> 3-Methyl-2-oxobutanoic acid + L-Glutamate (R01214, EC 2.6.1.42). Catalysed by branched-chain amino acid aminotransferase: BS636_02850.
* GTP => (8S)-3',8-Cyclo-7,8-dihydroguanosine 5'-triphosphate. GTP + S-Adenosyl-L-methionine + Reduced acceptor <=> (8S)-3',8-Cyclo-7,8-dihydroguanosine 5'-triphosphate + 5'-Deoxyadenosine + L-Methionine + Acceptor (R09394, EC 4.1.99.22). Catalysed by GTP 3',8-cyclase: moaA (BS636_12785).
* 8-Amino-7-(carboxyamino)nonanoate => Dethiobiotin. 8-Amino-7-(carboxyamino)nonanoate + ATP <=> Dethiobiotin + ADP + Orthophosphate (R12934, EC 6.3.3.3). Catalysed by dethiobiotin synthetase: BS636_01235.
* AMP => ADP. ATP + AMP <=> 2 ADP (R00127, EC 2.7.4.3). Catalysed by adenylate kinase: BS636_00560.
* UTP => CTP. ATP + UTP + Ammonia <=> ADP + Orthophosphate + CTP (R00571, EC 6.3.4.2). Catalysed by CTP synthase: pyrG (BS636_12040).
* UTP => CTP. ATP + UTP + L-Glutamine + H2O <=> ADP + Orthophosphate + CTP + L-Glutamate (R00573, EC 6.3.4.2). Catalysed by CTP synthase: pyrG.
* Tetrahydrofolate => 5,10-Methylenetetrahydrofolate. 5,10-Methylenetetrahydrofolate + Glycine + H2O <=> Tetrahydrofolate + L-Serine (R00945, EC 2.1.2.1). Catalysed by glycine hydroxymethyltransferase: glyA (BS636_10420).
* gamma-L-Glutamyl-L-cysteine => Glutathione. ATP + gamma-L-Glutamyl-L-cysteine + Glycine <=> ADP + Orthophosphate + Glutathione (R00497, EC 6.3.2.3). Catalysed by glutathione synthase: BS636_04685.
* 4-Amino-4-deoxychorismate => 4-Aminobenzoate. 4-Amino-4-deoxychorismate <=> 4-Aminobenzoate + Pyruvate (R05553, EC 4.1.3.38). Catalysed by 4-amino-4-deoxychorismate lyase: pabC (BS636_09945).
* GTP => 7,8-Dihydroneopterin 3'-triphosphate. GTP + H2O <=> 7,8-Dihydroneopterin 3'-triphosphate + Formate (R00424, EC 3.5.4.16). Catalysed by GTP cyclohydrolase IA: folE (BS636_00200).
* Enzyme N6-(dihydrolipoyl)lysine <=> Enzyme N6-(lipoyl)lysine. Enzyme N6-(dihydrolipoyl)lysine + NAD+ <=> Enzyme N6-(lipoyl)lysine + NADH + H+ (R07618, EC 1.8.1.4). Catalysed by dihydrolipoyl dehydrogenase: lpdA (BS636_00760), BS636_02785.
* Nicotinate => Nicotinate D-ribonucleotide. Nicotinate D-ribonucleotide + Diphosphate + ADP + Orthophosphate <=> Nicotinate + 5-Phospho-alpha-D-ribose 1-diphosphate + ATP + H2O + H+ (R01724, EC 6.3.4.21). Catalysed by nicotinate phosphoribosyltransferase: pncB (BS636_04895).

Modules complete in this genome
* Adenine ribonucleotide biosynthesis, IMP => ADP,ATP (M00049)
* Pantothenate biosynthesis, valine/L-aspartate => pantothenate (M00119)
* Coenzyme A biosynthesis, pantothenate => CoA (M00120)
* Heme biosynthesis, plants and bacteria, glutamate => heme (M00121)
* Biotin biosynthesis, pimeloyl-ACP/CoA => biotin (M00123)
* Pimeloyl-ACP biosynthesis, BioC-BioH pathway, malonyl-ACP => pimeloyl-ACP (M00572)
* Lipoic acid biosynthesis, plants and bacteria, octanoyl-ACP => dihydrolipoyl-E2/H (M00881)
